De Novo Triacylglycerol Biosynthesis TG(15:0/20:3(8Z,11Z,14Z)/22:0) (SMP0032696, PW033596)

Organism: Homo sapiens
Category: Metabolic

Description
A triglyceride (TG, triacylglycerol, TAG, or triacylglyceride) is an ester derived from glycerol and three fatty acids. Triglycerides are the main constituents of body fat in humans and other animals, as well as vegetable fat. They are also present in the blood to enable the bidirectional transference of adipose fat and blood glucose from the liver, and are a major component of human skin oils. (Wikipedia) De novo biosynthesis of triglycerides is also known as the phosphatidic acid pathway, and it is mainly associated with the liver and adipose tissue. All membrane-localized enzymes are coloured dark green in the image. First, dihydroxyacetone phosphate (or glycerone phosphate) from glycolysis is used by the cytosolic enzyme glycerol-3-phosphate dehydrogenase [NAD(+)] to synthesize sn-glycerol 3-phosphate. Second, the mitochondrial outer membrane enzyme glycerol-3-phosphate acyltransferase esterifies an acyl-group to the sn-1 position of sn-glycerol 3-phosphate to form 1-acyl-sn-glycerol 3-phosphate (lysophosphatidic acid or LPA). The next three steps are localized to the endoplasmic reticulum membrane. The enzyme 1-acyl-sn-glycerol-3-phosphate acyltransferase converts LPA into phosphatidic acid (1,2-diacyl-sn-glycerol 3-phosphate) by esterifying an acyl-group to the sn-2 position of the glycerol backbone. Next, magnesium-dependent phosphatidate phosphatase catalyzes the conversion of phosphatidic acid into diacylglycerol. Last, the enzyme diacylglycerol O-acyltransferase synthesizes triacylglycerol from diacylglycerol and a fatty acyl-CoA.

Reactions and transport
1. NADH + Dihydroxyacetone phosphate + Hydrogen Ion => NAD + Glycerol 3-phosphate; catalyst: Glycerol-3-phosphate dehydrogenase [NAD(+)], cytoplasmic (GPD1)
2. Pentadecanoyl-CoA + Glycerol 3-phosphate => Coenzyme A + LPA(15:0/0:0); catalyst: Glycerol-3-phosphate acyltransferase 1, mitochondrial (GPAM)
3. Dihomo-gamma-Linolenoyl-CoA + LPA(15:0/0:0) => Coenzyme A + PA(15:0/20:3(8Z,11Z,14Z)); catalyst: 1-acyl-sn-glycerol-3-phosphate acyltransferase alpha (AGPAT1)
4. PA(15:0/20:3(8Z,11Z,14Z)) + Water => DG(15:0/20:3(8Z,11Z,14Z)/0:0) + Phosphate; catalyst: Phosphatidate phosphatase LPIN1 (LPIN1)
5. DG(15:0/20:3(8Z,11Z,14Z)/0:0) + Docosanoyl-CoA => Coenzyme A + TG(15:0/20:3(8Z,11Z,14Z)/22:0); catalyst: Diacylglycerol O-acyltransferase 1 (DGAT1)

Linked pathways
Glycolysis via Dihydroxyacetone phosphate

Proteins
Glycerol-3-phosphate acyltransferase 1, mitochondrial (GPAM, Q9HCL2); Glycerol-3-phosphate dehydrogenase [NAD(+)], cytoplasmic (GPD1, P21695); 1-acyl-sn-glycerol-3-phosphate acyltransferase alpha (AGPAT1, Q99943); Diacylglycerol O-acyltransferase 1 (DGAT1, O75907); Phosphatidate phosphatase LPIN1 (LPIN1, Q14693)

Metabolites
Coenzyme A; DG(15:0/20:3(8Z,11Z,14Z)/0:0); Dihomo-gamma-Linolenoyl-CoA; Dihydroxyacetone phosphate; Docosanoyl-CoA; Glycerol 3-phosphate; Hydrogen Ion; LPA(15:0/0:0); NAD; NADH; PA(15:0/20:3(8Z,11Z,14Z)); Pentadecanoyl-CoA; Phosphate; TG(15:0/20:3(8Z,11Z,14Z)/22:0); Water

References
PMID 18238778, PMID 21873652, PMID 16214399, PMID 8944226, PMID 24549054, PMID 7772607, PMID 14702039, PMID 17974005